One subsystem of AGORA2 Lactobacillus casei UW4, a genome-scale metabolic model of Lactobacillus casei UW4, version 2.01: 6 reactions and 10 genes.
Reactions are grouped by the subsystem they have in other AGORA2 strains.

reaction | equation | compartment | EC | gene rule | PMID
Hydroxymethylglutaryl CoA reductase (ir) | 2 H+ + Hydroxymethylglutaryl-CoA + 2 NADH → CoA + (R)-mevalonate + 2 NAD+ | cytoplasm | 1.1.1.88 | A3OG_RS0108340 | -
Mevalonate Kinase (ATP) Cytosol | ATP + (R)-mevalonate → (R)-5-phosphonatomevalonate(3-) + ADP + H+ | cytoplasm | - | WP_003602348.1 or A3OG_RS0105755 | -
Phosphomevalonate Kinase, Cytosol | (R)-5-phosphonatomevalonate(3-) + ATP → (R)-5-Diphosphomevalonate + ADP | cytoplasm | - | A3OG_RS0109465 or WP_003601957.1 | -
Diphosphomevalonate Decarboxylase, Cytosol | (R)-5-Diphosphomevalonate + ATP → ADP + CO2 + Isopentenyl diphosphate + phosphate | cytoplasm | - | A3OG_RS0105750 or WP_003575170.1 | -
Isopentenyl-Diphosphate D-Isomerase | Isopentenyl diphosphate ⇌ Dimethylallyl diphosphate | cytoplasm | 5.3.3.2 | A3OG_RS0105745 | -
Hydroxymethylglutaryl CoA synthase | CoA + H+ + Hydroxymethylglutaryl-CoA ⇌ Acetoacetyl-CoA + Acetyl-CoA + H2O | cytoplasm | 2.3.3.10 | A3OG_RS0108335 or WP_003575996.1 | -

Subsystem: Squalene and cholesterol synthesis